# Cardiolipin Biosynthesis CL(a-13:0/a-17:0/i-14:0/i-20:0) (SMP0044445, PW045349)

Organism: Homo sapiens
Category: Disease

## Description
Cardiolipin (CL) is an important component of the inner mitochondrial membrane where it constitutes about 20% of the total lipid composition. It is essential for the optimal function of numerous enzymes that are involved in mitochondrial energy metabolism. (Wikipedia) Cardiolipin biosynthesis occurs mainly in the mitochondria, but there also exists an alternative synthesis route for CDP-diacylglycerol that takes place in the endoplasmic reticulum. This second route may supplement this pathway. All membrane-localized enzymes are coloured dark green in the image. First, dihydroxyacetone phosphate (or glycerone phosphate) from glycolysis is used by the cytosolic enzyme glycerol-3-phosphate dehydrogenase [NAD(+)] to synthesize sn-glycerol 3-phosphate. Second, the mitochondrial outer membrane enzyme glycerol-3-phosphate acyltransferase esterifies an acyl-group to the sn-1 position of sn-glycerol 3-phosphate to form 1-acyl-sn-glycerol 3-phosphate (lysophosphatidic acid or LPA). Third, the enzyme 1-acyl-sn-glycerol-3-phosphate acyltransferase converts LPA into phosphatidic acid (PA or 1,2-diacyl-sn-glycerol 3-phosphate) by esterifying an acyl-group to the sn-2 position of the glycerol backbone. PA is then transferred to the inner mitochondrial membrane to continue cardiolipin synthesis. Fourth, magnesium-dependent phosphatidate cytidylyltransferase catalyzes the conversion of PA into CDP-diacylglycerol. Fifth, CDP-diacylglycerol--glycerol-3-phosphate 3-phosphatidyltransferase synthesizes phosphatidylglycerophosphate (PGP). Sixth, phosphatidylglycerophosphatase and protein-tyrosine phosphatase dephosphorylates PGP to form phosphatidylglycerol (PG). Last, cardiolipin synthase catalyzes the synthesis of cardiolipin by transferring a phosphatidyl group from a second CDP-diacylglycerol to PG. It requires a divalent metal cation cofactor. Newly synthesized cardiolipins undergo remodeling, a process carried out by the enzyme tafazzin. A mutated tafazzin gene disrupts this post-synthetic remodeling and causes Barth syndrome (BTHS), an X-linked human disease (PMID: 16973164). BTHS patients seem to lack acyl specificity and consequently, many potential cardiolipin species can exist (PMID: 16226238).

## Proteins
Phosphatidate cytidylyltransferase 2 (CDS2, O95674); Cardiolipin synthase (CRLS1, Q9UJA2); CDP-diacylglycerol--glycerol-3-phosphate 3-phosphatidyltransferase, mitochondrial (PGS1, Q32NB8); Glycerol-3-phosphate acyltransferase 1, mitochondrial (GPAM, Q9HCL2); Glycerol-3-phosphate dehydrogenase [NAD(+)], cytoplasmic (GPD1, P21695); Phosphatidylglycerophosphatase and protein-tyrosine phosphatase 1 (PTPMT1, Q8WUK0); 1-acyl-sn-glycerol-3-phosphate acyltransferase epsilon (AGPAT5, Q9NUQ2)

## Metabolites
Anteisoheptadecanoyl-CoA; Anteisotridecanoyl-CoA; CDP-DG(a-13:0/a-17:0); CDP-DG(i-14:0/i-20:0); CL(a-13:0/a-17:0/i-14:0/i-20:0); Coenzyme A; Cytidine monophosphate; Cytidine triphosphate; Dihydroxyacetone phosphate; Glycerol 3-phosphate; Hydrogen Ion; LPA(a-13:0/0:0); NAD; NADH; PA(a-13:0/a-17:0); PG(a-13:0/a-17:0); PGP(a-13:0/a-17:0); Phosphate; Pyrophosphate; Water

## Reactions and transport
1. NADH + Dihydroxyacetone phosphate + Hydrogen Ion => NAD + Glycerol 3-phosphate; catalyst: Glycerol-3-phosphate dehydrogenase [NAD(+)], cytoplasmic (GPD1)
2. Anteisotridecanoyl-CoA + Glycerol 3-phosphate => Coenzyme A + LPA(a-13:0/0:0); catalyst: Glycerol-3-phosphate acyltransferase 1, mitochondrial (GPAM)
3. Anteisoheptadecanoyl-CoA + LPA(a-13:0/0:0) => Coenzyme A + PA(a-13:0/a-17:0); catalyst: 1-acyl-sn-glycerol-3-phosphate acyltransferase epsilon (AGPAT5)
4. Cytidine triphosphate + PA(a-13:0/a-17:0) => CDP-DG(a-13:0/a-17:0) + Pyrophosphate; catalyst: Phosphatidate cytidylyltransferase 2 (CDS2); EC 2.7.7.41
5. CDP-DG(a-13:0/a-17:0) + Glycerol 3-phosphate => Cytidine monophosphate + PGP(a-13:0/a-17:0); catalyst: CDP-diacylglycerol--glycerol-3-phosphate 3-phosphatidyltransferase, mitochondrial (PGS1); EC 2.7.8.5
6. Water + PGP(a-13:0/a-17:0) => PG(a-13:0/a-17:0) + Phosphate; catalyst: Phosphatidylglycerophosphatase and protein-tyrosine phosphatase 1 (PTPMT1)
7. PG(a-13:0/a-17:0) + CDP-DG(i-14:0/i-20:0) => Cytidine monophosphate + CL(a-13:0/a-17:0/i-14:0/i-20:0); catalyst: Cardiolipin synthase (CRLS1)

## Linked pathways
Glycolysis via Dihydroxyacetone phosphate

## References
PMID 16678169, PMID 21173190, PMID 22409430, PMID 18238778, PMID 16460752, PMID 24549054, PMID 7772607, PMID 14702039, PMID 17974005